1160721.7 (emmamglass/ProbioticsAndWomensHealth): Peptidoglycan biosynthesis
Organism: Ruminococcus bicirculans (ex Wegman et al. 2014)
8 reactions and 11 genes.
The model file names no subsystems; reactions are grouped by the subsystem or pathway that their identifiers have in BiGG, VMH, KEGG or MetaCyc, so a group may be only a fragment of its pathway.
The model names genes by KEGG entries, such as hmo:HM1_1592. These are probably homologs, not this organism's own genes.

1. Udp-N-Acetylmuramoyl-L-Alanyl-D-Glutamyl-L-Lysine:Alanyl-D-Alanine Ligase (Adp-Forming), EC 6.3.2.10
   UDP-N-acetylmuramoyl-L-alanyl-D-glutamyl-L-lysine + ATP + Ala-Ala ⇌ UDP-N-acetylmuramoyl-L-alanyl-D-glutamyl-L-lysyl-D-alanyl-D-alanine + ADP + Phosphate + H+  (cytosol)
   Genes: hmo:HM1_1592 or rus:RBI_I00307 or kim:G3T16_04170 or dsf:UWK_01734 or halk:CUU95_12670

2. Undecaprenyl-diphosphate phosphohydrolase, EC 3.6.1.27
   Bactoprenyl diphosphate + H2O → Phosphate + 2 H+ + Undecaprenylphosphate  (cytosol)
   Genes: rus:RBI_I01035 or cbb:CLD_0401

3. Udpmurac(Oyl-L-Ala-D-Gamma-Glu-L-Lys-D-Ala-D-Ala):Undecaprenyl-Phosphate Phospho-N-Acetylmuramoyl-Pentapeptide-Transferase, EC 2.7.8.13
   UDPMurAc(oyl-L-Ala-D-gamma-Glu-L-Lys-D-Ala-D-Ala) + Undecaprenylphosphate ⇌ MurAc(oyl-L-Ala-D-gamma-Glu-L-Lys-D-Ala-D-Ala)-diphospho- undecaprenol + UMP  (cytosol)
   Genes: rus:RBI_I00571 or rus:RBI_I00308

4. Udp-N-Acetylmuramoyl-L-Alanyl-Gamma-D-Glutamyl-Meso-2,6-Diaminopimeloyl-D-Alanyl-D-Alanine:Undecaprenyl-Phosphate Phospho-N-Acetylmuramoyl-Pentapeptide-Transferase, EC 2.7.8.13
   Undecaprenylphosphate + UDP-N-acetylmuramoyl-L-alanyl-D-glutamyl-6-carboxy-L-lysyl-D-alanyl- D-alanine ⇌ UMP + Undecaprenyl-diphospho-N-acetylmuramoyl-L-alanyl-D-glutamyl-meso-2-6-diaminopimeloyl-D-alanyl-D-alanine  (cytosol)
   Genes: rus:RBI_I00571 or rus:RBI_I00308

5. Udp-N-Acetyl-D-Glucosamine:Undecaprenyl-Diphospho-N-Acetylmuramoyl-L-Alanyl-Gamma-D-Glutamyl-Meso-2,6-Diaminopimeloyl-D-Alanyl-D-Alanine 4-Beta-N-Acetylglucosaminlytransferase, EC 2.4.1.227
   Undecaprenyl-diphospho-N-acetylmuramoyl-L-alanyl-D-glutamyl-meso-2-6-diaminopimeloyl-D-alanyl-D-alanine + UDP-N-acetylglucosamine ⇌ Undecaprenyl-diphospho-N-acetylmuramoyl--N-acetylglucosamine-L-ala-D-glu-meso-2-6-diaminopimeloyl-D-ala-D-ala + UDP  (cytosol)
   Genes: lxy:O159_16300 or rus:RBI_I00310

6. Udp-N-Acetyl-D-Glucosamine:N-Acetyl-Alpha-D-Muramyl(Oyl-L-Ala-Gamma-D-Glu-L-Lys-D-Ala-D-Ala)-Diphosphoundecaprenol 4-Beta-N-Acetylglucosaminlytransferase, EC 2.4.1.227
   MurAc(oyl-L-Ala-D-gamma-Glu-L-Lys-D-Ala-D-Ala)-diphospho- undecaprenol + UDP-N-acetylglucosamine ⇌ Undecaprenyl-diphospho-N-acetylmuramoyl-(N-acetylglucosamine)-L-alanyl-gamma-D-glutamyl-L-lysyl-D-alanyl-D-alanine + UDP  (cytosol)
   Genes: lxy:O159_16300 or rus:RBI_I00310

7. UDP-N-acetylmuramoyl-L-alanyl-D-glutamate:L-lysine ligase, EC 6.3.2.7
   ATP + L-Lysine + UDP-N-acetylmuramoyl-L-alanyl-D-glutamate → UDP-N-acetylmuramoyl-L-alanyl-gamma-D-glutamyl-L-lysine + ADP + Phosphate + H+  (cytosol)

8. UDP-N-acetylmuramoyl-L-alanyl-D-glutamyl-L-lysine:alanyl-D-alanine, EC 6.3.2.10
   ATP + Ala-Ala + UDP-N-acetylmuramoyl-L-alanyl-gamma-D-glutamyl-L-lysine → UDPMurAc(oyl-L-Ala-D-gamma-Glu-L-Lys-D-Ala-D-Ala) + ADP + Phosphate + H+  (cytosol)